Glycine and Serine Metabolism in an organism or community that the file does not name
Subsystem of SRR9275498.asm1 (Gibbons-Lab/2021_microbiome_course_data), a genome-scale metabolic model of an organism or community that the file does not name. It holds 11 reactions and 15 genes.
The model file names no subsystems; reactions are grouped by the subsystem or pathway that their identifiers have in BiGG, VMH, KEGG or MetaCyc, so a group may be only a fragment of its pathway.

- (S)-2-Hydroxyglutarate + NAD+ ⇌ 2-Oxoglutarate + H+ + NADH in the cytosol. (S)-alpha-hydroxyglutarate dehydrogenase (EC 1.1.1.272, 1.1.1.399), encoded by k141_0_120.
- ATP + (R)-Glycerate → D-Glycerate 2-phosphate + ADP + H+ in the cytosol. Glycerate kinase (EC 2.7.1.165, 2.7.1.31), encoded by k141_50_167.
- L-Aspartate 4-semialdehyde + H+ + NADH → L-Homoserine + NAD+ in the cytosol. Homoserine dehydrogenase  NADH   irreversible (EC 1.1.1.3), encoded by k141_49_11.
- 3-Phospho-D-glycerate + NAD+ → 3-Phosphohydroxypyruvate + H+ + NADH in the cytosol. Phosphoglycerate dehydrogenase (EC 1.1.1.95), encoded by k141_0_120 or k141_66_31 or k141_73_92 or (k141_0_120 and k141_66_31).
- 3-Phosphohydroxypyruvate + L-Glutamate → 2-Oxoglutarate + O-Phospho-L-serine in the cytosol. Phosphoserine transaminase (EC 2.6.1.52), encoded by k141_73_297.
- H2O + O-Phospho-L-serine → Phosphate + L-Serine in the cytosol. Phosphoserine phosphatase (L-serine) (EC 3.1.3.3), encoded by k141_14_32 or k141_73_152 or (k141_12_24 and k141_73_152).
- L-Serine + 5,6,7,8-Tetrahydrofolate ⇌ Glycine + H2O + 5,10-Methylenetetrahydrofolate in the cytosol. Glycine hydroxymethyltransferase, reversible (EC 2.1.2.1), encoded by k141_77_59.
- L-Serine → Ammonium + Pyruvate in the cytosol. L-serine deaminase (EC 4.3.1.15, 4.3.1.17, 4.3.1.19), encoded by k141_45_63 or k141_77_44.
- H2O + O2 + Sarcosine → Formaldehyde + Glycine + Hydrogen peroxide in the cytosol. Sarcosine oxidase (EC 1.5.3.1), no gene assigned.
- D-Serine → Ammonium + Pyruvate in the cytosol. D-serine deaminase (EC 4.3.1.18), encoded by k141_77_44.
- NAD+ + L-Threonine → L-2-Amino-3-oxobutanoate + H+ + NADH in the cytosol. L-threonine dehydrogenase (EC 1.1.1.103), encoded by k141_66_38 or k141_66_42 or k141_73_283.

Genes: k141_0_120, k141_77_59, k141_50_167, k141_49_11, k141_66_31, k141_73_92, k141_73_297, k141_14_32, k141_73_152, k141_12_24, k141_77_44, k141_45_63, k141_66_38, k141_66_42, k141_73_283